One subsystem of Gut microbiome atlas model msp_0282, a genome-scale metabolic model of Ruminococcus sp. CAG:330 (metagenomic species pangenome msp_0282): 59 reactions.
The model file names no subsystems; reactions are grouped by the subsystem or pathway that their identifiers have in BiGG, VMH, KEGG or MetaCyc, so a group may be only a fragment of its pathway.

reaction | equation | compartment | EC | gene rule | PMID
ATP phosphohydrolase (protein-secreting) | H2O + ATP -> ADP + Phosphate + H+ | cytosol | 3.6.1.3, 3.6.1.5, 3.6.1.8, 3.6.1.15, 3.6.3.1, 3.6.3.2, 3.6.3.3, 3.6.3.4, 3.6.3.5, 3.6.3.6, 3.6.3.7, 3.6.3.8, 3.6.3.9, 3.6.3.10, 3.6.3.11, 3.6.3.12, 3.6.3.14, 3.6.3.15, 3.6.3.16, 3.6.3.17, 3.6.3.18, 3.6.3.19, 3.6.3.20, 3.6.3.21, 3.6.3.22, 3.6.3.23, 3.6.3.24, 3.6.3.25, 3.6.3.26, 3.6.3.27, 3.6.3.28, 3.6.3.29, 3.6.3.30, 3.6.3.31, 3.6.3.32, 3.6.3.33, 3.6.3.34, 3.6.3.35, 3.6.3.36, 3.6.3.37, 3.6.3.38, 3.6.3.39, 3.6.3.40, 3.6.3.41, 3.6.3.42, 3.6.3.43, 3.6.3.44, 3.6.3.46, 3.6.3.47, 3.6.3.48, 3.6.3.49, 3.6.3.50, 3.6.3.51, 3.6.3.52, 3.6.3.53, 3.6.4.1, 3.6.4.2, 3.6.4.3, 3.6.4.4, 3.6.4.5, 3.6.4.6, 3.6.4.7, 3.6.4.8, 3.6.4.9, 3.6.4.10, 3.6.4.11, 3.6.1.- | - | -
ATP pyrophosphate-lyase (cyclizing) | ATP -> PPi + cAMP | cytosol | 4.6.1.1 | - | -
ATP:AMP phosphotransferase | ATP + AMP <-> 2 ADP | cytosol | 2.7.4.3 | - | -
AMP phosphoribohydrolase | H2O + AMP <-> ribose-5-phosphate + Adenine | cytosol | 3.2.2.4 | - | -
AMP:pyrophosphate phosphoribosyltransferase | PRPP + Adenine -> PPi + AMP | cytosol | 2.4.2.7, 2.4.2.8 | - | -
Adenosine:orthophosphate ribosyltransferase | Phosphate + H+ + Adenosine <-> Adenine + Ribose 1-phosphate | cytosol | 2.4.2.1 | - | -
Deoxyadenosine:orthophosphate ribosyltransferase | Phosphate + H+ + Deoxyadenosine <-> Adenine + deoxyribose-1-phosphate | cytosol | 2.4.2.1, 2.4.2.4 | - | -
Deoxyguanosine:orthophosphate ribosyltransferase | Phosphate + H+ + Deoxyguanosine <-> Guanine + deoxyribose-1-phosphate | cytosol | 2.4.2.1, 2.4.2.4 | - | -
GMP:pyrophosphate phosphoribosyltransferase | PRPP + Guanine -> PPi + GMP | cytosol | 2.4.2.7, 2.4.2.8, 2.4.2.22 | - | -
ATP:(d)GMP phosphotransferase | ATP + GMP <-> ADP + GDP | cytosol | 2.7.4.8 | - | -
Guanosine 5'-monophosphate phosphohydrolase | H2O + GMP -> Phosphate + H+ + Guanosine | cytosol | 3.1.3.5, 3.1.3.5 | - | -
guanosine:orthophosphate ribosyltransferase | Phosphate + H+ + Guanosine <-> Guanine + Ribose 1-phosphate | cytosol | 2.4.2.1, 2.4.2.15 | - | -
Guanine aminohydrolase | H2O + H+ + Guanine -> NH3 + XAN | cytosol | 3.5.4.3 | - | -
XMP:pyrophosphate phosphoribosyltransferase | PRPP + XAN -> PPi + XMP | cytosol | 2.4.2.22, 2.4.2.8 | - | -
IMP:NAD+ oxidoreductase | H2O + NAD + IMP <-> NADH + H+ + XMP | cytosol | 1.1.1.205 | - | -
Xanthosine-5'-phosphate:ammonia ligase (AMP-forming) | ATP + NH3 + XMP <-> PPi + AMP + H+ + GMP | cytosol | 6.3.4.1, 6.3.5.2 | - | -
Xanthosine-5'-phosphate:L-glutamine amido-ligase (AMP-forming) | H2O + ATP + L-Glutamine + XMP -> PPi + AMP + L-Glutamate + H+ + GMP | cytosol | 6.3.5.2 | - | -
Xanthosine 5'-phosphate phosphohydrolase | H2O + XMP -> Phosphate + H+ + Xanthosine | cytosol | 3.1.3.5, 3.1.3.5 | - | -
Xanthosine:orthophosphate ribosyltransferase | Phosphate + H+ + Xanthosine <-> XAN + Ribose 1-phosphate | cytosol | 2.4.2.1 | - | -
inosine:orthophosphate ribosyltransferase | Phosphate + H+ + Inosine <-> HYXN + Ribose 1-phosphate | cytosol | 2.4.2.1, 2.4.2.15 | - | -
IMP:pyrophosphate phosphoribosyltransferase | PRPP + HYXN -> PPi + IMP | cytosol | 2.4.2.8 | - | -
Inosine 5'-monophosphate phosphohydrolase | H2O + IMP -> Phosphate + H+ + Inosine | cytosol | 3.1.3.5, 3.1.3.5 | - | -
IMP 1,2-hydrolase (decyclizing) | H2O + IMP <-> FAICAR | cytosol | 3.5.4.10 | - | -
IMP:L-aspartate ligase (GDP-forming) | GTP + L-Aspartate + IMP <-> Phosphate + GDP + 2 H+ + Adenylosuccinate | cytosol | 6.3.4.4 | - | -
N6-(1,2-Dicarboxyethyl)AMP AMP-lyase | Adenylosuccinate <-> AMP + Fumarate | cytosol | 4.3.2.2 | - | -
1-(5'-Phosphoribosyl)-5-amino-4-(N-succinocarboxamide)-imidazole | SAICAR <-> Fumarate + AICAR | cytosol | 4.3.2.2 | - | -
10-Formyltetrahydrofolate:5'-phosphoribosyl-5-amino-4- | 10-Formyltetrahydrofolate + AICAR -> Tetrahydrofolate + FAICAR | cytosol | 2.1.2.3 | - | -
Deoxyinosine:orthophosphate ribosyltransferase | Phosphate + H+ + Deoxyinosine <-> HYXN + deoxyribose-1-phosphate | cytosol | 2.4.2.1, 2.4.2.4 | - | -
Adenosine 5'-monophosphate phosphohydrolase | H2O + AMP -> Phosphate + H+ + Adenosine | cytosol | 3.1.3.5, 3.1.3.5 | - | -
P1,P4-Bis(5'-adenosyl) tetraphosphate nucleotidohydrolase | H2O + AppppA -> ATP + AMP | cytosol | 3.6.1.17 | - | -
Guanosine 5'-triphosphate pyrophosphohydrolase | H2O + GTP -> PPi + GMP | cytosol | 3.6.1.8, 3.6.1.19 | - | -
ATP:GTP 3'-pyrophosphotransferase | ATP + GTP -> AMP + Guanosine 5'-triphosphate,3'-diphosphate | cytosol | 2.7.6.5 | - | -
Guanosine 3'-diphosphate 5'-triphosphate 5'-phosphohydrolase | H2O + Guanosine 5'-triphosphate,3'-diphosphate -> Phosphate + H+ + Guanosine 3',5'-bis(diphosphate) | cytosol | 3.6.1.11, 3.6.1.40 | - | -
GTP:pyruvate O2-phosphotransferase | GDP + Phosphoenolpyruvate -> Pyruvate + GTP | cytosol | 2.7.1.40 | - | -
GTP pyrophosphate-lyase (cyclizing) | GTP -> PPi + cGMP | cytosol | 4.6.1.1, 4.6.1.2 | - | -
ATP:sulfate adenylyltransferase | ATP + Sulfate + H+ -> PPi + APS | cytosol | 2.7.7.4 | - | -
ATP:adenylylsulfate 3'-phosphotransferase | ATP + APS -> ADP + 3-phosphoadenylylsulfate | cytosol | 2.7.1.25 | - | -
Inosine 5'-triphosphate pyrophosphohydrolase | H2O + ITP -> PPi + IMP | cytosol | 3.6.1.8, 3.6.1.19 | - | -
(-)-Ureidoglycolate urea-lyase | Ureidoglycolate -> Glyoxalate + Urea | cytosol | 4.3.2.3 | - | -
ADPribose ribophosphohydrolase | H2O + ADPribose -> AMP + ribose-5-phosphate | cytosol | 3.6.1.13 | - | -
5-Phosphoribosylamine:pyrophosphate phosphoribosyltransferase | H2O + L-Glutamine + PRPP -> PPi + L-Glutamate + 5-Phosphoribosylamine | cytosol | 2.4.2.14 | - | -
5-Phospho-D-ribosylamine:glycine ligase (ADP-forming) | ATP + Glycine + 5-Phosphoribosylamine -> ADP + Phosphate + H+ + GAR | cytosol | 6.3.4.13 | - | -
10-Formyltetrahydrofolate:5'-phosphoribosylglycinamide | 10-Formyltetrahydrofolate + GAR -> H+ + Tetrahydrofolate + N-Formyl-GAR | cytosol | 2.1.2.2 | - | -
5'-Phosphoribosylformylglycinamide:L-glutamine amido-ligase | H2O + ATP + L-Glutamine + N-Formyl-GAR -> ADP + Phosphate + L-Glutamate + H+ + 5'-Phosphoribosylformylglycinamidine | cytosol | 6.3.5.3 | - | -
2-(Formamido)-N1-(5-phosphoribosyl)acetamidine cyclo-ligase | ATP + 5'-Phosphoribosylformylglycinamidine <-> ADP + Phosphate + H+ + AIR | cytosol | 6.3.3.1 | - | -
P1,P4-Bis(5'-nucleosyl)-tetraphosphate nucleotidohydrolase | H2O + GppppG -> GTP + GMP | cytosol | 3.6.1.17 | - | -
allantoate amidinohydrolase (decarboxylating) | H2O + 2 H+ + Allantoate -> CO2 + NH3 + Ureidoglycine | cytosol | 3.5.3.9 | - | -
P1,P4-Bis(5'-nucleosyl)-tetraphosphate nucleotidohydrolase | H2O + XppppX -> XMP + XTP | cytosol | 3.6.1.17 | - | -
XTP pyrophosphohydrolase | H2O + XTP -> PPi + XMP | cytosol | 3.6.1.19 | - | -
2'-Deoxyinosine-5'-triphosphate pyrophosphohydrolase | H2O + dITP -> PPi + dIMP | cytosol | 3.6.1.19 | - | -
1-(5'-Phosphoribosyl)-5-amino-4-imidazolecarboxamide:pyrophosphate | PRPP + 5-Amino-4-imidazolecarboxyamide -> PPi + AICAR | cytosol | 2.4.2.7 | - | -
1-(5-Phosphoribosyl)-5-amino-4-carboxyimidazole:L-aspartate ligase | ATP + L-Aspartate + 5'-Phosphoribosyl-4-carboxy-5-aminoimidazole -> ADP + Phosphate + 2 H+ + SAICAR | cytosol | 6.3.2.6 | - | -
5-carboxyamino-1-(5-phospho-D-ribosyl)imidazole carboxymutase | 5'-Phosphoribosyl-4-carboxy-5-aminoimidazole -> H+ + 5-phosphoribosyl-5-carboxyaminoimidazole | cytosol | 5.4.99.18 | - | -
Ribonucleotide reductase: GTP | GTP + trdrd -> H2O + dGTP + trdox | cytosol | 1.17.4.2 | - | -
2'-Deoxyguanosine 5'-triphosphate pyrophosphohydrolase | H2O + dGTP -> PPi + dGMP | cytosol | 3.6.1.19 | - | -
2'-Deoxyguanosine 5'-monophosphate phosphohydrolase | H2O + dGMP -> Phosphate + H+ + Deoxyguanosine | cytosol | 3.1.3.5, 3.1.3.5 | - | -
dGTP triphosphohydrolase | H+ + Deoxyguanosine + Triphosphate -> H2O + dGTP | cytosol | 3.1.5.1 | - | -
ATP:(d)GMP phosphotransferase | ATP + dGMP <-> ADP + dGDP | cytosol | 2.7.4.12, 2.7.4.8 | - | -
dATP:pyruvate O2-phosphotransferase | Phosphoenolpyruvate + dGDP -> Pyruvate + dGTP | cytosol | 2.7.1.40 | - | -

Subsystem: Purine metabolism